Transport [c, m] in Saccharomyces cerevisiae S288C
Subsystem of Model Exported from COBRA Toolbox (hongzhonglu/yeast_GEM_multi_omics_analysis), a genome-scale metabolic model of Saccharomyces cerevisiae S288C. It holds 120 reactions and 30 genes.

1. 3-hexaprenyl-4,5-dihydroxybenzoate transport
   3-hexaprenyl-4,5-dihydroxybenzoic acid (s_0212) <-> 3-hexaprenyl-4,5-dihydroxybenzoic acid (s_0213)  (cytoplasm)

2. ADP/ATP transporter
   ADP (s_0394) + ATP (s_0437) <-> ADP (s_0397) + ATP (s_0434)  (cytoplasm)
   Genes: PET9 or AAC3 or AAC1

3. aspartate-glutamate transporter
   L-aspartate (s_0975) + L-glutamate (s_0991) -> L-aspartate (s_0973) + L-glutamate (s_0993)  (cytoplasm)
   Genes: AGC1

4. coenzyme A transport
   CoA (s_0529) -> CoA (s_0532)  (cytoplasm)
   Genes: LEU5

5. CTP transport
   CMP (s_0528) + CTP (s_0539) + H+ (s_0794) -> CMP (s_0526) + CTP (s_0541) + H+ (s_0799)  (cytoplasm)
   Genes: RIM2

6. CTP/CMP antiport
   CMP (s_0528) + CTP (s_0539) + 2 H+ (s_0794) -> CMP (s_0526) + CTP (s_0541) + 2 H+ (s_0799)  (cytoplasm)
   Genes: RIM2

7. D-lactate transport
   (R)-lactate (s_0025) + H+ (s_0794) -> (R)-lactate (s_0027) + H+ (s_0799)  (cytoplasm)

8. D-lactate/pyruvate antiport
   (R)-lactate (s_0025) + pyruvate (s_1401) <-> (R)-lactate (s_0027) + pyruvate (s_1399)  (cytoplasm)

9. pyruvate transport
   H+ (s_0794) + pyruvate (s_1399) -> H+ (s_0799) + pyruvate (s_1401)  (cytoplasm)
   Genes: (MPC1 and MPC3) or (MPC1 and MPC2)

10. GTP/GDP translocase
   GDP (s_0741) + GTP (s_0785) + H+ (s_0794) -> GDP (s_0739) + GTP (s_0786) + H+ (s_0799)  (cytoplasm)
   Genes: GGC1

11. iron (II) transport
   iron(2+) (s_0924) -> iron(2+) (s_0926)  (cytoplasm)
   Genes: MRS3 or MRS4

12. isopentenyl diphosphate transport
   isopentenyl diphosphate (s_0943) <-> isopentenyl diphosphate (s_0945)  (cytoplasm)

13. L-glutamate transport
   L-glutamate (s_0991) -> L-glutamate (s_0993)  (cytoplasm)
   Genes: AGC1

14. NAD transport
   NAD (s_1198) -> NAD (s_1200)  (cytoplasm)
   Genes: YEA6 or YIA6

15. NAD transport
   dAMP (s_0585) + NAD (s_1198) -> dAMP (s_0584) + NAD (s_1200)  (cytoplasm)
   Genes: YIA6

16. NAD transport
   AMP (s_0424) + NAD (s_1198) -> AMP (s_0423) + NAD (s_1200)  (cytoplasm)
   Genes: YIA6

17. NAD transport
   dGMP (s_0616) + NAD (s_1198) -> dGMP (s_0615) + NAD (s_1200)  (cytoplasm)
   Genes: YIA6

18. ornithine transport
   H+ (s_0794) + ornithine (s_1268) -> H+ (s_0799) + ornithine (s_1266)  (cytoplasm)
   Genes: ORT1

19. oxaloacetate transport
   H+ (s_0794) + oxaloacetate (s_1271) -> H+ (s_0799) + oxaloacetate (s_1273)  (cytoplasm)
   Genes: OAC1

20. pentaprenyl diphosphate transport
   pentaprenyl diphosphate (s_1311) <-> pentaprenyl diphosphate (s_1313)  (cytoplasm)

21. phosphate transport
   H+ (s_0794) + phosphate (s_1322) -> H+ (s_0799) + phosphate (s_1326)  (cytoplasm)
   Genes: PIC2 or MIR1

22. succinate transport
   phosphate (s_1326) + succinate (s_1458) -> phosphate (s_1322) + succinate (s_1460)  (cytoplasm)
   Genes: DIC1

23. succinate-fumarate transport
   fumarate (s_0727) + succinate (s_1458) -> fumarate (s_0725) + succinate (s_1460)  (cytoplasm)
   Genes: SFC1

24. UTP transport
   FMN (s_0716) + H+ (s_0794) + UMP (s_1547) + UTP (s_1559) -> FMN (s_0714) + H+ (s_0799) + UMP (s_1545) + UTP (s_1560)  (cytoplasm)
   Genes: RIM2

25. UTP/UMP antiport
   2 H+ (s_0794) + UMP (s_1547) + UTP (s_1559) -> 2 H+ (s_0799) + UMP (s_1545) + UTP (s_1560)  (cytoplasm)
   Genes: RIM2

26. 2-dehydro-3-deoxy-D-arabino-heptonate7-phohsphate transport
   7-phospho-2-dehydro-3-deoxy-D-arabino-heptonic acid (s_0349) <-> 7-phospho-2-dehydro-3-deoxy-D-arabino-heptonic acid (s_0350)  (cytoplasm)

27. 2-dehydropantoate transport
   2-dehydropantoate (s_0149) <-> 2-dehydropantoate (s_0150)  (cytoplasm)

28. 2-isopropylmalate transport
   2-isopropylmalate (s_0162) <-> 2-isopropylmalate (s_0164)  (cytoplasm)
   Genes: OAC1

29. 2-methyl-1-butanol transport
   2-methylbutanol (s_0169) <-> 2-methylbutanol (s_0171)  (cytoplasm)

30. 2-methylbutanal transport
   2-methylbutanal (s_0166) <-> 2-methylbutanal (s_0168)  (cytoplasm)

31. 2-methylpropanal transport
   isobutyraldehyde (s_0937) <-> isobutyraldehyde (s_0939)  (cytoplasm)

32. 2-oxobutanoate transporter
   2-oxobutanoate (s_0178) <-> 2-oxobutanoate (s_0179)  (cytoplasm)
   Genes: AQR1 or JEN1

33. 2-phenylethanol transport
   2-phenylethanol (s_0187) <-> 2-phenylethanol (s_0185)  (cytoplasm)

34. 3-carboxy-4-methyl-2-oxopentanoate transport
   (2S)-2-isopropyl-3-oxosuccinate (s_0010) <-> (2S)-2-isopropyl-3-oxosuccinate (s_0011)  (cytoplasm)

35. 3-methyl-2-oxopentanoate transport
   (S)-3-methyl-2-oxopentanoate (s_0056) <-> (S)-3-methyl-2-oxopentanoate (s_0060)  (cytoplasm)

36. 3-methylbutanal transport
   3-methylbutanal (s_0234) <-> 3-methylbutanal (s_0236)  (cytoplasm)
   Note: MetaNetX ID curated (PR #220)

37. 3-octaprenyl-4-hydroxybenzoate transport
   3-hexaprenyl-4-hydroxybenzoic acid (s_0215) <-> 3-hexaprenyl-4-hydroxybenzoic acid (s_0216)  (cytoplasm)

38. 4-aminobenzoate transport
   4-aminobenzoate (s_0271) <-> 4-aminobenzoate (s_0273)  (cytoplasm)

39. 4-aminobutanal transport
   4-aminobutanal (s_0274) <-> 4-aminobutanal (s_0275)  (cytoplasm)

40. 4-aminobutyrate transport
   gamma-aminobutyrate (s_0734) <-> gamma-aminobutyrate (s_0738)  (cytoplasm)

41. 4-hydroxy-2-oxoglutarate transport
   4-hydroxy-2-oxoglutarate (s_0282) <-> 4-hydroxy-2-oxoglutarate (s_0283)  (cytoplasm)

42. 4-hydroxybenzoate transport
   4-hydroxybenzoate (s_0286) <-> 4-hydroxybenzoate (s_0287)  (cytoplasm)

43. 5-aminolevulinate transport
   5-aminolevulinate (s_0315) <-> 5-aminolevulinate (s_0317)  (cytoplasm)

44. acetaldehyde transport
   acetaldehyde (s_0361) <-> acetaldehyde (s_0359)  (cytoplasm)

45. adenine transport
   adenine (s_0383) <-> adenine (s_0385)  (cytoplasm)

46. adenosine 3',5'-bisphosphate transport
   adenosine 3',5'-bismonophosphate (s_0390) <-> adenosine 3',5'-bismonophosphate (s_0392)  (cytoplasm)
   Genes: MRX21

47. asparagine transport
   L-asparagine (s_0969) -> L-asparagine (s_0971)  (cytoplasm)
   Genes: GNP1

48. CO2 transport
   CO2 (s_0456) <-> CO2 (s_0460)  (cytoplasm)

49. D-erythrose 4-phosphate transport
   D-erythrose 4-phosphate (s_0551) <-> D-erythrose 4-phosphate (s_0552)  (cytoplasm)

50. dhnpt transport
   7,8-dihydroneopterin (s_0343) <-> 7,8-dihydroneopterin (s_0344)  (cytoplasm)

51. dihydrofolate transport
   dihydrofolic acid (s_0625) <-> dihydrofolic acid (s_0626)  (cytoplasm)

52. dihydropteroate transport
   7,8-dihydropteroate (s_0347) <-> 7,8-dihydropteroate (s_0348)  (cytoplasm)
   Note: MetaNetX ID curated (PR #220)

53. dihydroxyacetone phosphate transport
   dihydroxyacetone phosphate (s_0632) <-> dihydroxyacetone phosphate (s_0629)  (cytoplasm)

54. ethanol transport, mitochondrial
   ethanol (s_0680) <-> ethanol (s_0682)  (cytoplasm)

55. farnesyl diphosphate transport
   farnesyl diphosphate (s_0190) <-> farnesyl diphosphate (s_0191)  (cytoplasm)

56. formate transport
   formate (s_0724) -> formate (s_0722)  (cytoplasm)

57. glycerol-3-phosphate shuttle
   glycerol 3-phosphate (s_0767) <-> glycerol 3-phosphate (s_0770)  (cytoplasm)

58. glycine transport
   L-glycine (s_1003) <-> L-glycine (s_1005)  (cytoplasm)
   Genes: YMC1

59. glycoaldehyde transport
   glycolaldehyde (s_0775) <-> glycolaldehyde (s_0777)  (cytoplasm)

60. guanine transport
   guanine (s_0787) <-> guanine (s_0789)  (cytoplasm)

61. guanosine transport
   guanosine (s_0790) -> guanosine (s_0792)  (cytoplasm)

62. hydroxymethylglutaryl-CoA transport
   3-hydroxy-3-methylglutaryl-CoA (s_0218) <-> 3-hydroxy-3-methylglutaryl-CoA (s_0221)  (cytoplasm)

63. indole-3-acetaldehyde transport
   indol-3-ylacetaldehyde (s_0850) <-> indol-3-ylacetaldehyde (s_0852)  (cytoplasm)

64. indole-3-acetate transport
   indole-3-acetate (s_0853) <-> indole-3-acetate (s_0854)  (cytoplasm)

65. isoamyl alcohol transport
   isoamylol (s_0929) <-> isoamylol (s_0931)  (cytoplasm)

66. isobutyl alcohol transport
   isobutanol (s_0932) <-> isobutanol (s_0934)  (cytoplasm)

67. L-alanine transport
   L-alanine (s_0957) -> L-alanine (s_0955)  (cytoplasm)

68. L-erythro-4-hydroxyglutamate transport
   erythro-4-hydroxy-L-glutamic acid (s_0677) <-> erythro-4-hydroxy-L-glutamic acid (s_0678)  (cytoplasm)

69. L-isoleucine transport
   L-isoleucine (s_1018) -> L-isoleucine (s_1016)  (cytoplasm)

70. L-proline transport
   L-proline (s_1035) <-> L-proline (s_1037)  (cytoplasm)

71. methionine transport
   L-methionine (s_1031) -> L-methionine (s_1029)  (cytoplasm)
   Genes: GNP1

72. NH3 transport
   ammonium (s_0419) <-> ammonium (s_0421)  (cytoplasm)

73. O2 transport
   oxygen (s_1275) <-> oxygen (s_1278)  (cytoplasm)

74. panthetheine 4'-phosphate transport
   pantetheine 4'-phosphate (s_1307) <-> pantetheine 4'-phosphate (s_1308)  (cytoplasm)

75. phenylacetaldehyde transport
   phenylacetaldehyde (s_1318) <-> phenylacetaldehyde (s_1320)  (cytoplasm)

76. phenylalanine transport
   L-phenylalanine (s_1032) -> L-phenylalanine (s_1034)  (cytoplasm)

77. protoporphyrinogen IX transport
   protoporphyrinogen (s_1384) <-> protoporphyrinogen (s_1385)  (cytoplasm)

78. PRPP transport
   PRPP (s_1386) <-> PRPP (s_1387)  (cytoplasm)

79. pyrophosphate transport
   diphosphate (s_0633) <-> diphosphate (s_0636)  (cytoplasm)

80. quinolinate transport
   quinolinate (s_1403) <-> quinolinate (s_1404)  (cytoplasm)

81. riboflavin transport
   riboflavin (s_1405) -> riboflavin (s_1407)  (cytoplasm)

82. S-adenosyl-L-homocysteine transport
   S-adenosyl-L-homocysteine (s_1413) <-> S-adenosyl-L-homocysteine (s_1415)  (cytoplasm)

83. serine transport
   L-serine (s_1039) <-> L-serine (s_1042)  (cytoplasm)
   Genes: GNP1

84. threonine transport
   L-threonine (s_1045) -> L-threonine (s_1047)  (cytoplasm)
   Genes: GNP1

85. tryptophan transport
   L-tryptophan (s_1048) -> L-tryptophan (s_1050)  (cytoplasm)

86. tryptophol transport
   tryptophol (s_1529) <-> tryptophol (s_1531)  (cytoplasm)

87. tyrosine transport
   L-tyrosine (s_1051) -> L-tyrosine (s_1053)  (cytoplasm)

88. valine transport
   L-valine (s_1056) <-> L-valine (s_1058)  (cytoplasm)

89. water diffusion
   H2O (s_0803) <-> H2O (s_0807)  (cytoplasm)

90. proton leak
   H+ (s_0794) -> H+ (s_0799)  (cytoplasm)

91. heme a transport
   heme a (s_0811) <-> heme a (s_3714)  (cytoplasm)

92. Iron-sulfur clusters transporter ATM1, mitochondrial
   ATP + H2O + porphyrin <-> ADP + H+ + phosphate + porphyrin  (cytoplasm)
   Genes: ATM1
   Note: added after new annotation (PR #142)

93. N-acetyl-L-glutamate transport
   N-acetyl-L-glutamate (s_4173) <-> N-acetyl-L-glutamate (s_1192)  (cytoplasm)
   Note: added after the Biolog update (PR #149); N-acetyl-L-glutamate_N Source

94. nicotinate transport
   H+ (s_0794) + nicotinate (s_1219) <-> H+ (s_0799) + nicotinate (s_1221)  (cytoplasm)

95. propionyl-CoA transport
   ATP + H2O + propionyl-CoA -> ADP + H+ + phosphate + propionyl-CoA  (cytoplasm)
   Note: added after Gapfilling (PR #185); unknown transporter

96. oleate transport
   oleate (s_1260) <-> oleate (s_3677)  (cytoplasm)

97. L-glutamine transport
   L-glutamine (s_0999) <-> L-glutamine (s_3755)  (cytoplasm)

98. O-acetyl-L-serine transport
   O-acetyl-L-serine (s_1234) <-> O-acetyl-L-serine (s_3905)  (cytoplasm)

99. hydrogen sulfide transport
   hydrogen sulfide (s_0841) <-> hydrogen sulfide (s_3906)  (cytoplasm)

100. L-cysteinylglycine transport
   H+ (s_0794) + L-cysteinylglycine (s_0983) <-> H+ (s_0799) + L-cysteinylglycine (s_3925)  (cytoplasm)

101. thiosulfate transport
   thiosulfate (s_4113) <-> thiosulfate (s_4010)  (cytoplasm)

102. sulphite transport
   sulphite (s_1469) <-> sulphite (s_4011)  (cytoplasm)

103. ethyl hexanoate transport, mitochondrial
   ethyl hexanoate (s_4212) <-> ethyl hexanoate (s_4221)  (cytoplasm)
   Note: added for FA ester pathways (PR #190)

104. ethyl octanoate transport, mitochondrial
   ethyl octanoate (s_4214) <-> ethyl octanoate (s_4222)  (cytoplasm)
   Note: added for FA ester pathways (PR #190)

105. ethyl butanoate transport, mitochondrial
   ethyl butanoate (s_4216) <-> ethyl butanoate (s_4223)  (cytoplasm)
   Note: added for FA ester pathways (PR #190)

106. hexyl acetate transport, mitochondrial
   hexyl acetate (s_4218) -> hexyl acetate (s_4224)  (cytoplasm)
   Note: added for FA ester pathways (PR #190)

107. ethyl decanoate transport, mitochondrial
   ethyl decanoate (s_4220) -> ethyl decanoate (s_4225)  (cytoplasm)
   Note: added for FA ester pathways (PR #190)

108. ethyl acetate transport, mitochondrial
   ethyl acetate (s_4231) -> ethyl acetate (s_0685)  (cytoplasm)
   Note: added for FA ester pathways (PR #190)

109. 1-propyl alcohol transport, mitochondrial
   propanol (s_4235) <-> propanol (s_4233)  (cytoplasm)
   Note: added for FA ester pathways (PR #190)

110. methionol transport, mitochondrial
   methionol (s_4241) <-> methionol (s_4239)  (cytoplasm)
   Note: added for FA ester pathways (PR #190)

111. tyrosol transport, mitochondrial
   tyrosol (s_4247) <-> tyrosol (s_4245)  (cytoplasm)
   Note: added for FA ester pathways (PR #190)

112. ethyl propionate transport, mitochondrial
   ethyl propionate (s_4253) <-> ethyl propionate (s_4261)  (cytoplasm)
   Note: added for FA ester pathways (PR #190)

113. polyphosphate transport, c-m
   H+ (s_0794) + polyphosphate (s_4018) <-> H+ (s_0799) + polyphosphate (s_4291)  (cytoplasm)
   Note: Volatile esters and polyphosphate curation (PR #337)

114. 2-oxoadipate and 2-oxoglutarate transport
   2-oxoadipic acid (s_0177) + 2-oxoglutarate (s_0180) <-> 2-oxoadipic acid (s_0176) + 2-oxoglutarate (s_0182)  (cytoplasm)
   Genes: ODC2 or ODC1

115. AKG transporter, mitochonrial
   2-oxoglutarate (s_0180) + citrate (s_0524) <-> 2-oxoglutarate (s_0182) + citrate (s_0522)  (cytoplasm)
   Genes: YHM2

116. oxoglutarate/malate exchange
   (S)-malate (s_0066) + 2-oxoglutarate (s_0182) -> (S)-malate (s_0068) + 2-oxoglutarate (s_0180)  (cytoplasm)
   Genes: ODC2 or ODC1

117. citrate transport
   (S)-malate (s_0068) + citrate (s_0522) <-> (S)-malate (s_0066) + citrate (s_0524)  (cytoplasm)
   Genes: CTP1

118. malate transport
   (S)-malate (s_0066) + phosphate (s_1326) -> (S)-malate (s_0068) + phosphate (s_1322)  (cytoplasm)
   Genes: DIC1

119. citrate transport
   citrate (s_0522) + phosphoenolpyruvate (s_1361) <-> citrate (s_0524) + phosphoenolpyruvate (s_1360)  (cytoplasm)
   Genes: CTP1

120. citrate transport
   citrate (s_0522) + isocitrate (s_0941) <-> citrate (s_0524) + isocitrate (s_0940)  (cytoplasm)
   Genes: CTP1

Genes: ODC2, ODC1, PET9, AAC3, AAC1, YHM2, AGC1, CTP1, LEU5, RIM2, GGC1, MRS3, MRS4, DIC1, YEA6, YIA6, ORT1, OAC1, PIC2, MIR1, SFC1, AQR1, JEN1, MRX21, GNP1, YMC1, MPC1, MPC3, MPC2, ATM1